Transport in Saccharomyces cerevisiae (part 1 of 2)
Subsystem of Saccharomyces_cerevisiae_(baker's_yeast)_SEED_model (yw595/SEED), a genome-scale metabolic model of Saccharomyces cerevisiae. It holds 302 reactions and 67 genes.
The model file names no subsystems; reactions are grouped by the subsystem or pathway that their identifiers have in BiGG, VMH, KEGG or MetaCyc, so a group may be only a fragment of its pathway.

1. Dolichyl-phosphate D-mannosyltransferase, EC 2.4.1.83
   GDP-mannose [cytosol] + Dolichyl phosphate [cytosol] ⇌ GDP [cytosol] + Dolichyl phosphate D-mannose [compartment r]
   Genes: DPM1 [YPR183W]

2. NADH dehydrogenase, cytosolic/mitochondrial, EC 1.6.99.3
   NADH [cytosol] + H+ [cytosol] + Ubiquinone-6 [mitochondria] → NAD [cytosol] + Ubiquinol-6 [mitochondria]
   Genes: YMR145CorYDL085W

3. ubiquinol-6 cytochrome c reductase, EC 1.10.2.2
   1.5 H+ [mitochondria] + 2 Cytochrome c3+ [mitochondria] + Ubiquinol-6 [mitochondria] ⇌ 3.5 H+ [cytosol] + 2 Cytochrome c2+ [mitochondria] + Ubiquinone-6 [mitochondria]
   Genes: unknown gene

4. ATP synthase, vacuole, EC 3.6.3.14
   H2O [compartment v] + ATP [compartment v] + 2 H+ [compartment v] → ADP [compartment v] + Phosphate [compartment v] + 3 H+ [cytosol]
   Genes: YBR127CandYDL185WandYEL027WandYEL051WandYGR020CandYHR026Wand

5. ATP synthase, Golgi Apparatus, EC 3.6.3.14
   H2O [GolgiApparatus] + ATP [GolgiApparatus] + 2 H+ [GolgiApparatus] → ADP [GolgiApparatus] + Phosphate [GolgiApparatus] + 3 H+ [cytosol]
   Genes: YBR127CandYDL185WandYEL027WandYEL051WandYGR020CandYHR026Wand

6. dihydoorotic acid (ubiquinone-6), EC 1.3.3.1
   S-Dihydroorotate [cytosol] + Ubiquinone-6 [mitochondria] → Orotate [cytosol] + Ubiquinol-6 [mitochondria]
   Genes: URA1 [YKL216W]

7. squalene endoplamic reticular transport
   Supraene [cytosol] ⇌ Supraene [compartment r]
   Genes: unknown gene

8. Squalene-2,3-epoxide endoplamic reticular transport
   Squalene 2,3-oxide [compartment r] ⇌ Squalene 2,3-oxide [cytosol]
   Genes: unknown gene

9. O2 endoplamic reticulum transport
   O2 [cytosol] ⇌ O2 [compartment r]
   Genes: unknown gene

10. mannan endoplasmic reticulum transport via diffusion
   Mannan [cytosol] ⇌ Mannan [compartment r]
   Genes: unknown gene

11. H2O endoplasmic reticulum transport
   H2O [compartment r] → H2O [cytosol]
   Genes: unknown gene

12. glucose 6-phosphate endoplasmic reticular transport via diffusion
   D-glucose-6-phosphate [cytosol] ⇌ D-glucose-6-phosphate [compartment r]
   Genes: unknown gene

13. Ergosta-5,6,22,24,(28)-tetraen-3beta-ol endoplamic reticular transport
   5,7,22,24(28)-Ergostatetraenol [cytosol] ⇌ 5,7,22,24(28)-Ergostatetraenol [compartment r]
   Genes: unknown gene

14. ergosterol endoplasmic reticular transport
   Ergosterol [compartment r] ⇌ Ergosterol [cytosol]
   Genes: unknown gene

15. ergosterol reversible transport
   Ergosterol [extracellular] ⇌ Ergosterol [cytosol]
   Genes: AUS1 [YOR011W]

16. dolichol phosphate endoplasmic reticular transport via proton symport
   H+ [cytosol] + Dolichyl phosphate [cytosol] ⇌ H+ [compartment r] + Dolichyl phosphate [compartment r]
   Genes: unknown gene

17. 6-phospho-D-glucono-1,5-lactone endoplasmic reticular transport via diffusion
   6-phospho-D-glucono-1-5-lactone [cytosol] ⇌ 6-phospho-D-glucono-1-5-lactone [compartment r]
   Genes: unknown gene

18. zymosterol reversible transport
   Zymosterol [extracellular] ⇌ Zymosterol [cytosol]
   Genes: AUS1 [YOR011W]

19. D-xylose reversible transport
   Xylose [extracellular] ⇌ Xylose [cytosol]
   Genes: unknown gene

20. Xylitol transport via passive diffusion
   Xylitol [extracellular] ⇌ Xylitol [cytosol]
   Genes: unknown gene

21. Xanthosine transport via proton symport
   H+ [extracellular] + Xanthosine [extracellular] ⇌ H+ [cytosol] + Xanthosine [cytosol]
   Genes: unknown gene

22. xanthine reversible transport
   XAN [extracellular] ⇌ XAN [cytosol]
   Genes: unknown gene

23. L-valine transport in via proton symport
   H+ [extracellular] + L-Valine [extracellular] ⇌ H+ [cytosol] + L-Valine [cytosol]
   Genes: YKR039WorYCL025CorYDR046CorYBR069CorYBR068C

24. Valine reversible mitochondrial transport via proton symport
   H+ [cytosol] + L-Valine [cytosol] ⇌ H+ [mitochondria] + L-Valine [mitochondria]
   Genes: unknown gene

25. Uridine ion-coupled transport
   H+ [extracellular] + Uridine [extracellular] ⇌ H+ [cytosol] + Uridine [cytosol]
   Genes: FUI1 [YBL042C]

26. urea reversible transport via proton symport (2 H+)
   2 H+ [extracellular] + Urea [extracellular] → 2 H+ [cytosol] + Urea [cytosol]
   Genes: DUR3 [YHL016C]

27. Uracil ion-coupled transport, EC 2.A.40.-.-
   H+ [extracellular] + Uracil [extracellular] ⇌ H+ [cytosol] + Uracil [cytosol]
   Genes: FUR4 [YBR021W]

28. TYRt6, EC 2.A.3.1.-
   H+ [extracellular] + L-Tyrosine [extracellular] ⇌ H+ [cytosol] + L-Tyrosine [cytosol]
   Genes: YBR069CorYKR039WorYCL025CorYBR068CorYOL020WorYDR046C

29. tyrosine mitochondrial transport via proton symport, EC 2.A.3.1.-
   H+ [cytosol] + L-Tyrosine [cytosol] ⇌ H+ [mitochondria] + L-Tyrosine [mitochondria]
   Genes: unknown gene

30. tyrosine peroxisomal transport via proton symport, EC 2.A.3.1.-
   H+ [cytosol] + L-Tyrosine [cytosol] ⇌ H+ [peroxisome] + L-Tyrosine [peroxisome]
   Genes: unknown gene

31. Tetradecanoate (n-C14:0) transport in via uniport
   Myristic acid [extracellular] ⇌ Myristic acid [cytosol]
   Genes: unknown gene

32. fatty acid peroxisomal transport
   Myristic acid [cytosol] ⇌ Myristic acid [peroxisome]
   Genes: unknown gene

33. L-tryptophan transport in via proton symport, EC 2.A.3.1.-
   L-Tryptophan [extracellular] + H+ [extracellular] ⇌ L-Tryptophan [cytosol] + H+ [cytosol]
   Genes: YBR069CorYKR039WorYOL020WorYBR068CorYDR046C

34. tryptophan mitochondrial transport via proton symport, EC 2.A.3.1.-
   L-Tryptophan [cytosol] + H+ [cytosol] ⇌ L-Tryptophan [mitochondria] + H+ [mitochondria]
   Genes: unknown gene

35. trehalose transport in via proton symporter
   H+ [extracellular] + TRHL [extracellular] ⇌ H+ [cytosol] + TRHL [cytosol]
   Genes: unknown gene

36. trehalose vacuolar transport via proton symport
   H+ [cytosol] + TRHL [cytosol] ⇌ H+ [compartment v] + TRHL [compartment v]
   Genes: unknown gene

37. thymine reversible transport via proton antiport
   H+ [extracellular] + Thymine [cytosol] ⇌ H+ [cytosol] + Thymine [extracellular]
   Genes: unknown gene

38. THRt2
   H+ [extracellular] + L-Threonine [extracellular] ⇌ H+ [cytosol] + L-Threonine [cytosol]
   Genes: YBR069CorYCL025CorYKR039WorYDR508C

39. threonine mitochondrial transport via proton symport
   H+ [cytosol] + L-Threonine [cytosol] ⇌ H+ [mitochondria] + L-Threonine [mitochondria]
   Genes: unknown gene

40. Thiamine transport in via proton symport
   H+ [extracellular] + Thiamin [extracellular] → H+ [cytosol] + Thiamin [cytosol]
   Genes: YLR237WorYOR071CorYOR192C

41. Thymidine ion-coupled transport
   H+ [extracellular] + Thymidine [extracellular] ⇌ H+ [cytosol] + Thymidine [cytosol]
   Genes: unknown gene

42. sucrose transport in via proton symport
   H+ [extracellular] + Sucrose [extracellular] ⇌ H+ [cytosol] + Sucrose [cytosol]
   Genes: unknown gene

43. succinate transporter in/out via proton symport, EC 2.A.56.-.-
   Succinate [extracellular] + H+ [extracellular] ⇌ Succinate [cytosol] + H+ [cytosol]
   Genes: unknown gene

44. succinate-fumarate transport, mitochondrial
   Succinate [cytosol] + Fumarate [mitochondria] ⇌ Succinate [mitochondria] + Fumarate [cytosol]
   Genes: SFC1 [YJR095W]

45. succinate transport, mitochondrial
   Phosphate [mitochondria] + Succinate [cytosol] ⇌ Phosphate [cytosol] + Succinate [mitochondria]
   Genes: DIC1 [YLR348C]

46. dicarboxylate transport, mitochondrial
   Succinate [mitochondria] + L-Malate [cytosol] ⇌ Succinate [cytosol] + L-Malate [mitochondria]
   Genes: DIC1 [YLR348C]

47. fumarate reductase, cytosolic/mitochondrial, EC 1.3.99.1
   Fumarate [cytosol] + FADH2 [mitochondria] ⇌ FAD [mitochondria] + Succinate [cytosol]
   Genes: FRD1 [YEL047C]

48. malate transport, mitochondrial
   Phosphate [mitochondria] + L-Malate [cytosol] ⇌ Phosphate [cytosol] + L-Malate [mitochondria]
   Genes: DIC1 [YLR348C]

49. citrate transport, mitochondrial
   L-Malate [mitochondria] + Citrate [cytosol] ⇌ L-Malate [cytosol] + Citrate [mitochondria]
   Genes: CTP1 [YBR291C]

50. L-malate transport in via proton symport, EC 2.A.56.-.-
   H+ [extracellular] + L-Malate [extracellular] ⇌ H+ [cytosol] + L-Malate [cytosol]
   Genes: unknown gene

51. alpha-ketoglutarate/malate transporter
   2-Oxoglutarate [cytosol] + L-Malate [extracellular] ⇌ 2-Oxoglutarate [extracellular] + L-Malate [cytosol]
   Genes: unknown gene

52. 2-oxoglutarate transport in via proton symport, EC 2.A.1.6.-
   2-Oxoglutarate [extracellular] + H+ [extracellular] ⇌ 2-Oxoglutarate [cytosol] + H+ [cytosol]
   Genes: unknown gene

53. 2-oxodicarboylate transporter, mitochondrial
   2-Oxoglutarate [mitochondria] + Oxaloglutarate [cytosol] ⇌ 2-Oxoglutarate [cytosol] + Oxaloglutarate [mitochondria]
   Genes: YPL134CorYOR222W

54. 2-oxoglutarate nuclear transport via proton symport, EC 2.A.1.6.-
   2-Oxoglutarate [cytosol] + H+ [cytosol] ⇌ 2-Oxoglutarate [nucleus] + H+ [nucleus]
   Genes: unknown gene

55. malate/oxaloacetate shuttle
   Oxaloacetate [cytosol] + L-Malate [peroxisome] ⇌ Oxaloacetate [peroxisome] + L-Malate [cytosol]
   Genes: unknown gene

56. citrate/malate antiport into peroxisome
   L-Malate [cytosol] + Citrate [peroxisome] ⇌ L-Malate [peroxisome] + Citrate [cytosol]
   Genes: unknown gene

57. citrate uptake, EC 2.A.1.6.-
   H+ [cytosol] + Citrate [cytosol] → H+ [extracellular] + Citrate [extracellular]
   Genes: unknown gene

58. citrate transport, mitochondrial
   Citrate [cytosol] + Isocitrate [mitochondria] ⇌ Citrate [mitochondria] + Isocitrate [cytosol]
   Genes: CTP1 [YBR291C]

59. citrate transport, mitochondrial
   Phosphoenolpyruvate [mitochondria] + Citrate [cytosol] ⇌ Phosphoenolpyruvate [cytosol] + Citrate [mitochondria]
   Genes: CTP1 [YBR291C]

60. citrate/isocitrate antiport into peroxisome
   Citrate [cytosol] + Isocitrate [peroxisome] ⇌ Citrate [peroxisome] + Isocitrate [cytosol]
   Genes: unknown gene

61. fumarate transport in/out via proton symport, EC 2.A.56.-.-
   H+ [extracellular] + Fumarate [extracellular] ⇌ H+ [cytosol] + Fumarate [cytosol]
   Genes: unknown gene

62. L-sorbose reversible transport
   L-Sorbose [extracellular] ⇌ L-Sorbose [cytosol]
   Genes: unknown gene

63. spermine irreversible uniport
   Spermine [extracellular] → Spermine [cytosol]
   Genes: unknown gene

64. spermidine transport in via proton symport
   H+ [extracellular] + Spermidine [extracellular] → H+ [cytosol] + Spermidine [cytosol]
   Genes: unknown gene

65. deoxyhypusine synthase, cytosolic/mitochondrial, EC 1.5.99.6
   H2O [cytosol] + Spermidine [cytosol] + Ubiquinone-6 [mitochondria] ⇌ 4-Aminobutanal [cytosol] + 1,3-Propanediamine [cytosol] + Ubiquinol-6 [mitochondria]
   Genes: DYS1 [YHR068W]

66. 4-aminobutanal mitochondrial transport via diffusion
   4-Aminobutanal [cytosol] ⇌ 4-Aminobutanal [mitochondria]
   Genes: unknown gene

67. sulfate permease
   Sulfate [cytosol] → Sulfate [extracellular]
   Genes: YBR294WorYLR092WorYGR125W

68. SERt2, EC 2.A.42.-.-
   L-Serine [extracellular] + H+ [extracellular] ⇌ L-Serine [cytosol] + H+ [cytosol]
   Genes: YFL055WorYCL025CorYDR508CorYKR039WorYPL265W

69. serine mitochondrial transport via proton symport, EC 2.A.42.-.-
   L-Serine [cytosol] + H+ [cytosol] ⇌ L-Serine [mitochondria] + H+ [mitochondria]
   Genes: unknown gene

70. L-sorbitol transport via passive diffusion
   D-Gulitol [extracellular] ⇌ D-Gulitol [cytosol]
   Genes: unknown gene

71. D-sorbitol transport via passive diffusion
   Sorbitol [extracellular] ⇌ Sorbitol [cytosol]
   Genes: unknown gene

72. ribose transport in via proton symporter
   H+ [extracellular] + D-Ribose [extracellular] ⇌ H+ [cytosol] + D-Ribose [cytosol]
   Genes: unknown gene

73. riboflavin transport in/out via proton symport
   H+ [extracellular] + Riboflavin [extracellular] ⇌ H+ [cytosol] + Riboflavin [cytosol]
   Genes: unknown gene

74. Riboflavin reversible mitochondrial transport
   Riboflavin [cytosol] ⇌ Riboflavin [mitochondria]
   Genes: unknown gene

75. Pyruvate transport via proton symport
   Pyruvate [extracellular] + H+ [extracellular] ⇌ Pyruvate [cytosol] + H+ [cytosol]
   Genes: JEN1 [YKL217W]

76. pyruvate mitochondrial transport via proton symport
   Pyruvate [cytosol] + H+ [cytosol] ⇌ Pyruvate [mitochondria] + H+ [mitochondria]
   Genes: unknown gene

77. pyruvate peroxisomal transport via proton symport
   Pyruvate [cytosol] + H+ [cytosol] ⇌ Pyruvate [peroxisome] + H+ [peroxisome]
   Genes: unknown gene

78. Putrescine transport in via proton symport
   H+ [extracellular] + Putrescine [extracellular] → H+ [cytosol] + Putrescine [cytosol]
   Genes: unknown gene

79. L-proline transport in via proton symport
   H+ [extracellular] + L-Proline [extracellular] ⇌ H+ [cytosol] + L-Proline [cytosol]
   Genes: YKR039WorYOR348C

80. L-proline transport, diffusion, mitochondrial
   L-Proline [cytosol] ⇌ L-Proline [mitochondria]
   Genes: unknown gene

81. PNTOt2
   H+ [extracellular] + PAN [extracellular] ⇌ H+ [cytosol] + PAN [cytosol]
   Genes: FEN2 [YCR028C]

82. PIt6, EC 2.A.20.-.-
   Phosphate [cytosol] + H+ [cytosol] → Phosphate [extracellular] + H+ [extracellular]
   Genes: YML123CorYCR037CorYBR296CorYJL198WorYNR013CorYCR098C

83. PHEt6, EC 2.A.3.1.-
   L-Phenylalanine [extracellular] + H+ [extracellular] ⇌ L-Phenylalanine [cytosol] + H+ [cytosol]
   Genes: YKR039WorYCL025CorYOL020WorYBR068CorYDR046C

84. Phenylalanine mitochondrial transport via proton symport, EC 2.A.3.1.-
   L-Phenylalanine [mitochondria] + H+ [mitochondria] ⇌ L-Phenylalanine [cytosol] + H+ [cytosol]
   Genes: unknown gene

85. peptide transport in via proton symport
   H+ [extracellular] + Peptide [extracellular] ⇌ H+ [cytosol] + Peptide [cytosol]
   Genes: PTR2 [YKR093W]

86. PAP reversible uniport
   Adenosine 3-5-bisphosphate [cytosol] → Adenosine 3-5-bisphosphate [extracellular]
   Genes: unknown gene

87. ornithine transport in via proton symport
   Ornithine [extracellular] + H+ [extracellular] → Ornithine [cytosol] + H+ [cytosol]
   Genes: YKR039WorYEL063C

88. ornithine mitochondrial transport via proton antiport
   Ornithine [mitochondria] + H+ [cytosol] ⇌ Ornithine [cytosol] + H+ [mitochondria]
   Genes: ORT1 [YOR130C]

89. Octadecynoate (n-C18:2) transport in via uniport
   octadecynoate [extracellular] ⇌ octadecynoate [cytosol]
   Genes: unknown gene

90. Octadecenoate (n-C18:1) transport in via uniport
   octadecenoate [extracellular] ⇌ octadecenoate [cytosol]
   Genes: unknown gene

91. Octadecanoate (n-C18:0) transport in via uniport
   ocdca [extracellular] ⇌ ocdca [cytosol]
   Genes: unknown gene

92. O2 transport via diffusion
   O2 [extracellular] ⇌ O2 [cytosol]
   Genes: unknown gene

93. nmntp
   H+ [extracellular] + Nicotinamide ribonucleotide [extracellular] ⇌ H+ [cytosol] + Nicotinamide ribonucleotide [cytosol]
   Genes: unknown gene

94. NMN mitochondrial transport via proton symport
   H+ [cytosol] + Nicotinamide ribonucleotide [cytosol] ⇌ H+ [mitochondria] + Nicotinamide ribonucleotide [mitochondria]
   Genes: unknown gene

95. NMN peroxisomal transport via proton symport
   H+ [cytosol] + Nicotinamide ribonucleotide [cytosol] ⇌ H+ [peroxisome] + Nicotinamide ribonucleotide [peroxisome]
   Genes: unknown gene

96. Ammonia transport via diffusion
   NH3 [extracellular] ⇌ NH3 [cytosol]
   Genes: YGR121CorYNL142WorYPR138C

97. Proton sodium antiport
   H+ [cytosol] + Na+_Na [extracellular] ⇌ H+ [extracellular] + Na+_Na [cytosol]
   Genes: NHA1 [YLR138W]

98. S-methylmethionine permease
   H+ [extracellular] + S-Methyl-L-methionine [extracellular] → H+ [cytosol] + S-Methyl-L-methionine [cytosol]
   Genes: MMP1 [YLL061W]

99. L-methionine reversible transport via proton symport
   L-Methionine [extracellular] + H+ [extracellular] ⇌ L-Methionine [cytosol] + H+ [cytosol]
   Genes: YKR039WorYCL025CorYDR508CorYBR068CorYDR046CorYGR055WorYHL036W

100. methionine mitochondrial transport via proton symport
   L-Methionine [mitochondria] + H+ [mitochondria] ⇌ L-Methionine [cytosol] + H+ [cytosol]
   Genes: unknown gene

101. melibiose transport in via symport
   H+ [extracellular] + Melibiose [extracellular] ⇌ H+ [cytosol] + Melibiose [cytosol]
   Genes: unknown gene

102. D-mannose transport in via proton symport
   H+ [extracellular] + D-Mannose [extracellular] ⇌ H+ [cytosol] + D-Mannose [cytosol]
   Genes: YHR094CorYFL011WorYOL156WorYEL069CorYDL245CorYJR158WorYNR072WorYMR011WorYDR345CorYHR092CorYHR096CorYDR343CorYDR342CorYJL214WorYJL219W

103. maltose transport in via proton symport
   H+ [extracellular] + Maltose [extracellular] ⇌ H+ [cytosol] + Maltose [cytosol]
   Genes: YGR289CorYBR298CorYDL247WorYJR160C

104. L-lysine reversible transport via proton symport
   L-Lysine [extracellular] + H+ [extracellular] → L-Lysine [cytosol] + H+ [cytosol]
   Genes: YNL268WorYKR039W

105. Branched chain amino acid:H+ symporter (Leucine)
   H+ [extracellular] + L-Leucine [extracellular] ⇌ H+ [cytosol] + L-Leucine [cytosol]
   Genes: YBR069CorYKR039WorYCL025CorYBR068CorYDR046CorYDR508C

106. L-lactate reversible transport via proton symport
   H+ [extracellular] + L-Lactate [extracellular] ⇌ H+ [cytosol] + L-Lactate [cytosol]
   Genes: JEN1 [YKL217W]

107. potassium irreversible transport via proton symporter, EC 2.A.37.-.-
   H+ [extracellular] + K+ [extracellular] → H+ [cytosol] + K+ [cytosol]
   Genes: unknown gene

108. INSt2r
   H+ [extracellular] + Inosine [extracellular] ⇌ H+ [cytosol] + Inosine [cytosol]
   Genes: unknown gene

109. inositol transport in via proton symport
   H+ [extracellular] + L-Inositol [extracellular] ⇌ H+ [cytosol] + L-Inositol [cytosol]
   Genes: YDR497CorYOL103W

110. Branched chain amino acid:H+ symporter (Isoleucine)
   H+ [extracellular] + L-Isoleucine [extracellular] ⇌ H+ [cytosol] + L-Isoleucine [cytosol]
   Genes: YBR069CorYKR039WorYCL025CorYBR068CorYDR046C

111. Hypoxanthine ion-coupled transport
   H+ [extracellular] + HYXN [extracellular] ⇌ H+ [cytosol] + HYXN [cytosol]
   Genes: unknown gene

112. HISt2
   H+ [extracellular] + L-Histidine [extracellular] ⇌ H+ [cytosol] + L-Histidine [cytosol]
   Genes: YGR191WorYKR039WorYCL025CorYBR069C

113. histidine mitochondrial transport via proton symport
   H+ [mitochondria] + L-Histidine [mitochondria] ⇌ H+ [cytosol] + L-Histidine [cytosol]
   Genes: unknown gene

114. hexadecenoate (n-C16:1) transport in via uniport
   hexadecenoate [extracellular] ⇌ hexadecenoate [cytosol]
   Genes: unknown gene

115. fatty acid peroxisomal transport
   hexadecenoate [cytosol] ⇌ hexadecenoate [peroxisome]
   Genes: unknown gene

116. Hexadecanoate (n-C16:0) transport in via uniport
   Palmitate [extracellular] ⇌ Palmitate [cytosol]
   Genes: unknown gene

117. fatty acid peroxisomal transport
   Palmitate [cytosol] ⇌ Palmitate [peroxisome]
   Genes: unknown gene

118. H2Ot5
   H2O [cytosol] → H2O [extracellular]
   Genes: unknown gene

119. Guanine ion-coupled transport
   H+ [extracellular] + Guanine [extracellular] ⇌ H+ [cytosol] + Guanine [cytosol]
   Genes: YER056CorYER060Wor

120. guanine mitochondrial transport via diffusion
   Guanine [cytosol] ⇌ Guanine [mitochondria]
   Genes: unknown gene

121. oxidized glutathione irreversible uniport
   Oxidized glutathione [cytosol] → Oxidized glutathione [extracellular]
   Genes: unknown gene

122. Guanosine ion-coupled transport
   H+ [extracellular] + Guanosine [extracellular] ⇌ H+ [cytosol] + Guanosine [cytosol]
   Genes: unknown gene

123. guanosine mitochondrial transport via proton symport
   H+ [cytosol] + Guanosine [cytosol] ⇌ H+ [mitochondria] + Guanosine [mitochondria]
   Genes: unknown gene

124. glycine transport in/out via proton symport, EC 2.A.3.1.-
   Glycine [extracellular] + H+ [extracellular] ⇌ Glycine [cytosol] + H+ [cytosol]
   Genes: YKR039WorYOL020WorYPL265WorYOR348C

125. glycine mitochondrial transport via proton symport, EC 2.A.3.1.-
   Glycine [cytosol] + H+ [cytosol] ⇌ Glycine [mitochondria] + H+ [mitochondria]
   Genes: unknown gene

126. GLUt2
   L-Glutamate [extracellular] + H+ [extracellular] ⇌ L-Glutamate [cytosol] + H+ [cytosol]
   Genes: YFL055WorYDR536WorYKR039WorYCL025CorYPL265W

127. L-glutamate transport into mitochondria via hydroxide ion antiport
   L-Glutamate [cytosol] + hydroxide ion [mitochondria] ⇌ L-Glutamate [mitochondria] + hydroxide ion [cytosol]
   Genes: unknown gene

128. L-glutamate reversible transport via proton symport, mitochondrial
   L-Glutamate [cytosol] + H+ [cytosol] ⇌ L-Glutamate [mitochondria] + H+ [mitochondria]
   Genes: unknown gene

129. glutamate nuclear transport via proton symport
   L-Glutamate [cytosol] + H+ [cytosol] ⇌ L-Glutamate [nucleus] + H+ [nucleus]
   Genes: unknown gene

130. aspartate-glutamate peroxisomal shuttle
   L-Glutamate [peroxisome] + L-Aspartate [cytosol] ⇌ L-Glutamate [cytosol] + L-Aspartate [peroxisome]
   Genes: unknown gene

131. L-glutamine reversible transport via proton symport
   L-Glutamine [extracellular] + H+ [extracellular] ⇌ L-Glutamine [cytosol] + H+ [cytosol]
   Genes: YKR039WorYCL025CorYDR508CorYPL265W

132. glutamine nuclear transport via proton symport
   L-Glutamine [cytosol] + H+ [cytosol] ⇌ L-Glutamine [nucleus] + H+ [nucleus]
   Genes: unknown gene

133. glucose transport (uniport)
   D-Glucose [extracellular] ⇌ D-Glucose [cytosol]
   Genes: YHR092CorYLR081WorYOL156WorYDR536WorYHR094CorYEL069CorYDL245CorYJR158WorYFL011WorYNR072WorYMR011WorYDR345CorYHR096CorYDR343CorYDR342CorYJL214WorYJL219W

134. glucose transport, vacuolar
   D-Glucose [cytosol] ⇌ D-Glucose [compartment v]
   Genes: unknown gene

135. Glycoaldehydye reversible transport
   Glycolaldehyde [extracellular] ⇌ Glycolaldehyde [cytosol]
   Genes: unknown gene

136. glycoaldehyde mitochondrial transport
   Glycolaldehyde [cytosol] ⇌ Glycolaldehyde [mitochondria]
   Genes: unknown gene

137. D-glucosamine 6-phosphate reversible uniport
   D-Glucosamine phosphate [extracellular] ⇌ D-Glucosamine phosphate [cytosol]
   Genes: unknown gene

138. D-galactose transport in via proton symport
   H+ [extracellular] + Galactose [extracellular] ⇌ H+ [cytosol] + Galactose [cytosol]
   Genes: YLR081WorYFL011WorYOL156WorYNL318CorYJL219WorYDR536W

139. D-fructose transport in via proton symport
   H+ [extracellular] + D-Fructose [extracellular] ⇌ H+ [cytosol] + D-Fructose [cytosol]
   Genes: YHR094CorYFL011WorYOL156WorYEL069CorYDL245CorYJR158WorYNR072WorYMR011WorYDR345CorYHR092CorYHR096CorYDR343CorYDR342CorYJL214WorYJL219W

140. formate transport via diffusion
   Formate [extracellular] ⇌ Formate [cytosol]
   Genes: unknown gene

141. formate  dehydrogenase, cytosolic/mitochondrial, EC 1.2.2.1
   Formate [cytosol] + H+ [cytosol] + Ubiquinone-6 [mitochondria] → CO2 [cytosol] + Ubiquinol-6 [mitochondria]
   Genes: unknown gene

142. formate mitochondrial transport
   Formate [mitochondria] ⇌ Formate [cytosol]
   Genes: unknown gene

143. ethanol reversible transport
   Ethanol [extracellular] ⇌ Ethanol [cytosol]
   Genes: unknown gene

144. ethanol transport to mitochondria (diffusion)
   Ethanol [cytosol] ⇌ Ethanol [mitochondria]
   Genes: unknown gene

145. deoxyuridine transport in via proton symport
   H+ [extracellular] + Deoxyuridine [extracellular] ⇌ H+ [cytosol] + Deoxyuridine [cytosol]
   Genes: unknown gene

146. dTTP reversible uniport
   TTP [cytosol] → TTP [extracellular]
   Genes: unknown gene